Sphingolipid metabolism in Arthrobacter sp. Leaf145
Subsystem of Arthrobacter_sp__Leaf145_SEED_model (roschlec/phdproject), a genome-scale metabolic model of Arthrobacter sp. Leaf145. It holds 3 reactions and 10 genes.
The model file names no subsystems; reactions are grouped by the subsystem or pathway that their identifiers have in BiGG, VMH, KEGG or MetaCyc, so a group may be only a fragment of its pathway.

reaction | equation | compartment | EC | gene rule | PMID
beta-D-Galactosyl-1,4-beta-D-glucosylceramide galactohydrolase | H2O + LacCer <-> Galactose + Glucocerebroside | cytosol_0 | 3.2.1.23 | fig|1736274.4.peg.2403 or fig|1736274.4.peg.525 or fig|1736274.4.peg.3423 or fig|1736274.4.peg.317 or fig|1736274.4.peg.2181 or fig|1736274.4.peg.82 | -
beta-D-Galactosyl-1,4-beta-D-glucosylceramide galactohydrolase | H2O + LacCer <-> beta D-Galactose + Glucocerebroside | cytosol_0 | 3.2.1.23 | fig|1736274.4.peg.82 or fig|1736274.4.peg.2181 or fig|1736274.4.peg.317 or fig|1736274.4.peg.3423 or fig|1736274.4.peg.525 or fig|1736274.4.peg.2403 | -
Acylneuraminyl hydrolase | Neu5Ac + Cerebroside <-> H2O + GM4 | cytosol_0 | 3.2.1.18 | fig|1736274.4.peg.1883 or fig|1736274.4.peg.2193 or fig|1736274.4.peg.399 or fig|1736274.4.peg.3679 | -